AGORA2 Staphylococcus aureus M1248: Reactions with no subsystem
Organism: Staphylococcus aureus M1248
13 reactions and 19 genes.

1. ATP synthase (four protons for one ATP) (ATPS4), EC 3.6.3.14
   ADP [cytosol] + 4 H+ [extracellular space] + phosphate [cytosol] -> ATP [cytosol] + H2O [cytosol] + 3 H+ [cytosol]
   Genes: U7C_RS14225 and unknown genes and U7C_RS14235 and U7C_RS14220 and U7C_RS14230 and U7C_RS14240

2. cytochrome oxidase bd (ubiquinol-8: 2 protons) (CYTBD), EC 1.10.3.14
   2 H+ [cytosol] + 0.5 O2 [cytosol] + Ubiquinol-8 [cytosol] -> H2O [cytosol] + 2 H+ [extracellular space] + Ubiquinone-8 [cytosol]
   Genes: 1158479.3.955.peg or 1158479.3.956.peg

3. hydrogenase (ubiquinone-8: 2 protons) (HYD1), EC 1.12.99.6
   Hydrogen [cytosol] + 2 H+ [cytosol] + Ubiquinone-8 [cytosol] -> 2 H+ [extracellular space] + Ubiquinol-8 [cytosol]
   Genes: unknown gene and U7C_RS08875 and unknown genes

4. NADH dehydrogenase (ubiquinone-8 ) (NADH5), EC 1.6.5.3
   H+ + NADH + Ubiquinone-8 -> NAD+ + Ubiquinol-8  (cytosol)
   Genes: (U7C_RS08155 or U7C_RS08170) or U7C_RS05905

5. Nitrate reductase (Ubiquinol-8) (NO3R1), EC 1.7.99.4
   2 H+ [cytosol] + Nitrate [cytosol] + Ubiquinol-8 [cytosol] -> H2O [cytosol] + 2 H+ [extracellular space] + Nitrite [cytosol] + Ubiquinone-8 [cytosol]
   Genes: 1158479.3.2304_3.peg or 1158479.3.2305_4.peg or 1158479.3.2306_2.peg or 1158479.3.2307_1.peg

6. Cytochrome oxidase, proton pump (Menaquinol) (CYOmq), EC 1.10.3.12
   4 H+ [cytosol] + Menaquinol 8 [cytosol] + 0.5 O2 [cytosol] -> H2O [cytosol] + 4 H+ [extracellular space] + Menaquinone 8 [cytosol]
   Genes: 1158479.3.927_10.peg or 1158479.3.928_9.peg or 1158479.3.929_11.peg or 1158479.3.930_12.peg

7. NADH dehydrogenase (menaquinone-8 & 0 protons) (NADH10), EC 1.6.5.3
   H+ + Menaquinone 8 + NADH -> Menaquinol 8 + NAD+  (cytosol)
   Genes: (U7C_RS08170 or U7C_RS08155) or U7C_RS05905

8. cytochrome oxidase bd (menaquinol-8: 2 protons) (CYTBD2), EC 1.10.3.12
   2 H+ [cytosol] + Menaquinol 8 [cytosol] + 0.5 O2 [cytosol] -> H2O [cytosol] + 2 H+ [extracellular space] + Menaquinone 8 [cytosol]
   Genes: 1158479.3.955.peg or 1158479.3.956.peg

9. bio1
   0.0079397 10-Formyltetrahydrofolate + 0.0079397 2-Demethylmenaquinone 8 + 0.0079397 5-Methyltetrahydrofolate + 0.0079397 acyl carrier protein + 0.0018061 Peptidoglycan polymer (n subunits) + 0.0079397 Adenosylcobalamin + 0.0018061 Anteisoheptadecanoyllipoteichoic acid (n=24), linked, unsubstituted + 0.0018061 Anteisoheptadecanoyllipoteichoic acid (n=24), linked, N-acetyl-D-glucosamine + 0.0018061 Anteisoheptadecanoyllipoteichoic acid (n=24), linked, D-alanine substituted + 0.0018061 Anteisoheptadecanoyllipoteichoic acid (n=24), linked, glucose substituted + 0.26756 L-alanine + 0.0079397 S-Adenosyl-L-methionine + 0.1934 L-arginine + 0.14833 L-asparagine + 0.14833 L-aspartate + 41.2914 ATP + 0.0079397 calcium(2+) + 0.0079397 Chloride + 0.0085871 cardiolipin (tetraoctadecanoyl, n-C18:0) + 0.0085871 cardiolipin (14-methyl-hexadecanoyl, anteiso-C17) + 0.0085871 cardiolipin (15-methyl-hexadecanoyl, iso-C17) + 0.0079397 CoA + 0.0079397 Co2+ + 0.026124 CTP + 0.0079397 Cu2+ + 0.056954 L-cysteine + 0.017981 dATP + 0.0088966 dCTP + 0.0088966 dGTP + DNA replication + 0.017981 dTTP + 0.0079397 FAD + 0.0079397 Fe2+ + 0.0079397 Fe3+ + 0.261 L-glutamine + 0.261 L-glutamate + 0.40933 Glycine + 0.0018061 glycerol teichoic acid (n=45), linked, unsubstituted + 0.0018061 glycerol teichoic acid (n=45), linked, D-ala substituted + 0.0018061 glycerol teichoic acid (n=45), linked, glucose substituted + 0.0079397 Reduced glutathione + 0.042403 GTP + 41.257 H+ + 0.081948 L-histidine + 0.0018061 Isoheptadecanoyllipoteichoic acid (n=24), linked, unsubstituted + 0.0018061 Isoheptadecanoyllipoteichoic acid (n=24), linked, N-acetyl-D-glucosamine + 0.0018061 Isoheptadecanoyllipoteichoic acid (n=24), linked, D-alanine substituted + 0.0018061 Isoheptadecanoyllipoteichoic acid (n=24), linked, glucose substituted + 0.27043 L-isoleucine + 0.0079397 potassium + 0.34746 L-leucine + 0.3237 L-lysine + 0.1135 L-methionine + 0.0079397 magnesium + 0.0079397 Mn2+ + 0.0079397 Menaquinone 8 + 0.0079397 NAD+ + 0.0079397 NADP+ + 0.0085871 phosphatidylethanolamine (dioctadecanoyl, n-C18:0) + 0.0085871 Phosphatidylethanolamine (14-methyl-hexadecanoyl, anteiso-C17) + 0.0085871 Phosphatidylethanolamine (15-methyl-hexadecanoyl, iso-C17) + 0.0085871 Phosphatidylglycerol (dioctadecanoyl, n-C18:0) + 0.0085871 Phosphatidylglycerol (14-methyl-hexadecanoyl, anteiso-C17) + 0.0085871 Phosphatidylglycerol (15-methyl-hexadecanoyl, iso-C17) + 0.17619 L-phenylalanine + 0.0079397 Protoheme + 0.16103 L-proline + Protein biosynthesis + 0.0079397 Putrescine + 0.0079397 Pyridoxal 5-phosphate + 0.0079397 Ubiquinone-8 + 0.0079397 Riboflavin + RNA transcription + 0.21675 L-serine + 0.0079397 Siroheme + 0.0079397 sulfate + 0.0079397 Spermidine + 0.0018061 Stearoyllipoteichoic acid (n=24), linked, unsubstituted + 0.0018061 Stearoyllipoteichoic acid (n=24), linked, N-acetyl-D-glucosamine + 0.0018061 Stearoyllipoteichoic acid (n=24), linked, D-alanine substituted + 0.0018061 Stearoyllipoteichoic acid (n=24), linked, glucose substituted + 0.0018061 minor teichoic acid (acetylgalactosamine glucose phosphate, n=30) + 0.001806 teichuronic acid (GlcA + GalNac, 45 repeating unit) + 0.0079397 5,6,7,8-Tetrahydrofolate + 0.0079397 Thiamine diphosphate + 0.18684 L-threonine + 0.054496 L-tryptophan + 0.11104 L-tyrosine + 0.0018061 Undecaprenyl diphosphate + 0.001806 UDP-D-glucuronate + 0.028225 UTP + 0.30772 L-valine + 0.0079397 Zinc -> 0.0072242 Peptidoglycan polymer (n-1 subunits) + 41.257 ADP + 0.0079397 apoprotein + Produced biomass + 0.0079397 Cobinamide + 0.0079397 5,6-Dimethylbenzimidazole + 45.354 H2O + 41.2491 phosphate + 0.1849 Diphosphate  (cytosol)

10. Nitrate reductase (Menaquinol-8) (NO3R2), EC 1.7.99.4
   2 H+ [cytosol] + Menaquinol 8 [cytosol] + Nitrate [cytosol] -> H2O [cytosol] + 2 H+ [extracellular space] + Menaquinone 8 [cytosol] + Nitrite [cytosol]
   Genes: 1158479.3.2304_3.peg or 1158479.3.2305_4.peg or 1158479.3.2306_2.peg or 1158479.3.2307_1.peg

11. Trimethylamine N-oxide reductase (menaquinol 8) (TMAOR1), EC 1.6.6.9
   H+ + Menaquinol 8 + Trimethylamine N-oxide -> H2O + Menaquinone 8 + trimethylamine  (cytosol)

12. NADH dehydrogenase (demethylmenaquinone-8 & 0 protons) (NADH9), EC 1.6.5.3
   2-Demethylmenaquinone 8 + H+ + NADH -> 2-Demethylmenaquinol 8 + NAD+  (cytosol)
   Genes: (U7C_RS08170 or U7C_RS08155) or U7C_RS05905

13. Trimethylamine N-oxide reductase (demethylmenaquinol 8) (TMAOR2), EC 1.6.6.9
   2-Demethylmenaquinol 8 + H+ + Trimethylamine N-oxide -> 2-Demethylmenaquinone 8 + H2O + trimethylamine  (cytosol)

Genes: U7C_RS14225, U7C_RS14235, U7C_RS14220, U7C_RS14230, U7C_RS14240, 1158479.3.927_10.peg, 1158479.3.928_9.peg, 1158479.3.929_11.peg, 1158479.3.930_12.peg, 1158479.3.955.peg, 1158479.3.956.peg, U7C_RS08875, U7C_RS08170, U7C_RS08155, U7C_RS05905, 1158479.3.2304_3.peg, 1158479.3.2305_4.peg, 1158479.3.2306_2.peg, 1158479.3.2307_1.peg